One subsystem of Genome-scale model of Yarrowia lipolytica W29 (yhong075-sketch/iyali26_gem), a genome-scale metabolic model of Yarrowia lipolytica: 40 reactions.

reaction | equation | compartment | EC | gene rule | PMID
ceramide-2' (sphinganine:n-C24:0OH) transport | ceramide-2'-(C24) [endoplasmic reticulum] <-> ceramide-2'-(C24) [Golgi apparatus] | several | - | - | -
ceramide-2' (sphinganine:n-C26:0OH) transport | ceramide-2'-(C26) [endoplasmic reticulum] <-> ceramide-2'-(C26) [Golgi apparatus] | several | - | - | -
ceramide-3 (Phytosphingosine:n-C24:0OH) transport | ceramide-3-(C24) [endoplasmic reticulum] <-> ceramide-3-(C24) [Golgi apparatus] | several | - | - | -
ceramide-3 (Phytosphingosine:n-C26:0OH) transport | ceramide-3-(C26) [endoplasmic reticulum] <-> ceramide-3-(C26) [Golgi apparatus] | several | - | - | -
ceramide transport | ceramide-1-(C24) [Golgi apparatus] <-> ceramide-1-(C24) [endoplasmic reticulum] | several | - | - | -
ceramide transport | ceramide-2-(C24) [Golgi apparatus] <-> ceramide-2-(C24) [endoplasmic reticulum] | several | - | - | -
ceramide transport | ceramide-4-(C24) [Golgi apparatus] <-> ceramide-4-(C24) [endoplasmic reticulum] | several | - | - | -
ceramide transport | ceramide-1-(C26) [Golgi apparatus] <-> ceramide-1-(C26) [endoplasmic reticulum] | several | - | - | -
ceramide transport | ceramide-2-(C26) [Golgi apparatus] <-> ceramide-2-(C26) [endoplasmic reticulum] | several | - | - | -
ceramide transport | ceramide-4-(C26) [Golgi apparatus] <-> ceramide-4-(C26) [endoplasmic reticulum] | several | - | - | -
IPC transport | inositol-P-ceramide A (C24) [Golgi apparatus] <-> inositol-P-ceramide A (C24) [endoplasmic reticulum] | several | - | - | -
IPC transport | inositol-P-ceramide B (C24) [Golgi apparatus] <-> inositol-P-ceramide B (C24) [endoplasmic reticulum] | several | - | - | -
IPC transport | inositol-P-ceramide B' (C24) [Golgi apparatus] <-> inositol-P-ceramide B' (C24) [endoplasmic reticulum] | several | - | - | -
IPC transport | inositol-P-ceramide C (C24) [Golgi apparatus] <-> inositol-P-ceramide C (C24) [endoplasmic reticulum] | several | - | - | -
IPC transport | inositol-P-ceramide D (C24) [Golgi apparatus] <-> inositol-P-ceramide D (C24) [endoplasmic reticulum] | several | - | - | -
IPC transport | inositol-P-ceramide A (C26) [Golgi apparatus] <-> inositol-P-ceramide A (C26) [endoplasmic reticulum] | several | - | - | -
IPC transport | inositol-P-ceramide B (C26) [Golgi apparatus] <-> inositol-P-ceramide B (C26) [endoplasmic reticulum] | several | - | - | -
IPC transport | inositol-P-ceramide B' (C26) [Golgi apparatus] <-> inositol-P-ceramide B' (C26) [endoplasmic reticulum] | several | - | - | -
IPC transport | inositol-P-ceramide C (C26) [Golgi apparatus] <-> inositol-P-ceramide C (C26) [endoplasmic reticulum] | several | - | - | -
IPC transport | inositol-P-ceramide D (C26) [Golgi apparatus] <-> inositol-P-ceramide D (C26) [endoplasmic reticulum] | several | - | - | -
M(IP)2C transport | inositol phosphomannosylinositol phosphoceramide A (C24) [Golgi apparatus] <-> inositol phosphomannosylinositol phosphoceramide A (C24) [endoplasmic reticulum] | several | - | - | -
M(IP)2C transport | inositol phosphomannosylinositol phosphoceramide B (C24) [Golgi apparatus] <-> inositol phosphomannosylinositol phosphoceramide B (C24) [endoplasmic reticulum] | several | - | - | -
M(IP)2C transport | inositol phosphomannosylinositol phosphoceramide B' (C24) [Golgi apparatus] <-> inositol phosphomannosylinositol phosphoceramide B' (C24) [endoplasmic reticulum] | several | - | - | -
M(IP)2C transport | inositol phosphomannosylinositol phosphoceramide C (C24) [Golgi apparatus] <-> inositol phosphomannosylinositol phosphoceramide C (C24) [endoplasmic reticulum] | several | - | - | -
M(IP)2C transport | inositol phosphomannosylinositol phosphoceramide D (C24) [Golgi apparatus] <-> inositol phosphomannosylinositol phosphoceramide D (C24) [endoplasmic reticulum] | several | - | - | -
M(IP)2C transport | inositol phosphomannosylinositol phosphoceramide A (C26) [Golgi apparatus] <-> inositol phosphomannosylinositol phosphoceramide A (C26) [endoplasmic reticulum] | several | - | - | -
M(IP)2C transport | inositol phosphomannosylinositol phosphoceramide B (C26) [Golgi apparatus] <-> inositol phosphomannosylinositol phosphoceramide B (C26) [endoplasmic reticulum] | several | - | - | -
M(IP)2C transport | inositol phosphomannosylinositol phosphoceramide B' (C26) [Golgi apparatus] <-> inositol phosphomannosylinositol phosphoceramide B' (C26) [endoplasmic reticulum] | several | - | - | -
M(IP)2C transport | inositol phosphomannosylinositol phosphoceramide C (C26) [Golgi apparatus] <-> inositol phosphomannosylinositol phosphoceramide C (C26) [endoplasmic reticulum] | several | - | - | -
M(IP)2C transport | inositol phosphomannosylinositol phosphoceramide D (C26) [Golgi apparatus] <-> inositol phosphomannosylinositol phosphoceramide D (C26) [endoplasmic reticulum] | several | - | - | -
MIPC transport | mannosylinositol phosphorylceramide A (C24) [Golgi apparatus] <-> mannosylinositol phosphorylceramide A (C24) [endoplasmic reticulum] | several | - | - | -
MIPC transport | mannosylinositol phosphorylceramide B (C24) [Golgi apparatus] <-> mannosylinositol phosphorylceramide B (C24) [endoplasmic reticulum] | several | - | - | -
MIPC transport | mannosylinositol phosphorylceramide B' (C24) [Golgi apparatus] <-> mannosylinositol phosphorylceramide B' (C24) [endoplasmic reticulum] | several | - | - | -
MIPC transport | mannosylinositol phosphorylceramide C (C24) [Golgi apparatus] <-> mannosylinositol phosphorylceramide C (C24) [endoplasmic reticulum] | several | - | - | -
MIPC transport | mannosylinositol phosphorylceramide D (C24) [Golgi apparatus] <-> mannosylinositol phosphorylceramide D (C24) [endoplasmic reticulum] | several | - | - | -
MIPC transport | mannosylinositol phosphorylceramide A (C26) [Golgi apparatus] <-> mannosylinositol phosphorylceramide A (C26) [endoplasmic reticulum] | several | - | - | -
MIPC transport | mannosylinositol phosphorylceramide B (C26) [Golgi apparatus] <-> mannosylinositol phosphorylceramide B (C26) [endoplasmic reticulum] | several | - | - | -
MIPC transport | mannosylinositol phosphorylceramide B' (C26) [Golgi apparatus] <-> mannosylinositol phosphorylceramide B' (C26) [endoplasmic reticulum] | several | - | - | -
MIPC transport | mannosylinositol phosphorylceramide C (C26) [Golgi apparatus] <-> mannosylinositol phosphorylceramide C (C26) [endoplasmic reticulum] | several | - | - | -
MIPC transport | mannosylinositol phosphorylceramide D (C26) [Golgi apparatus] <-> mannosylinositol phosphorylceramide D (C26) [endoplasmic reticulum] | several | - | - | -

Subsystem: Transport, ER to Golgi